Aminosugar metabolism in Lactobacillus reuteri MM4-1A
Subsystem of AGORA 1.03 Lactobacillus reuteri MM4-1A, a genome-scale metabolic model of Lactobacillus reuteri MM4-1A. It holds 8 reactions and 9 genes.

- N-Acetyl-D-glucosamine 1-phosphate + H+ + UTP → Diphosphate + UDP-N-acetyl-alpha-D-glucosamine(2-) in the cytosol. UDP-N-Acetylglucosamine Diphosphorylase (EC 2.7.7.23), encoded by 548485.3.peg.1407.
- UDP-N-acetyl-alpha-D-glucosamine(2-) ⇌ UDP-N-acetyl-D-mannosamine in the cytosol. UDP-N-acetylglucosamine 2-epimerase (EC 5.1.3.14), encoded by 548485.3.peg.1703 or 548485.3.peg.874.
- H2O + UDP-N-acetyl-alpha-D-glucosamine(2-) ⇌ N-acetyl-D-mannosamine + H+ + UDP in the cytosol. UDP-N-acetyl-D-glucosamine 2-epimerase (Hydrolysis) (EC 3.2.1.183, 5.1.3.14, 5.1.3.7), encoded by 548485.3.peg.1703 or 548485.3.peg.874.
- UDP-N-acetyl-alpha-D-glucosamine(2-) ⇌ UDP-N-acetyl-D-galactosamine(2-) in the cytosol. UDP-N-Acetylglucosamine 4-Epimerase (EC 5.1.3.2, 5.1.3.7), encoded by 548485.3.peg.1676.
- Phosphoenolpyruvate + UDP-N-acetyl-alpha-D-glucosamine(2-) ⇌ phosphate + UDP-N-acetyl-3-O-(1-carboxyvinyl)-D-glucosamine in the cytosol. UDP-N-acetylglucosamine 1-carboxyvinyltransferase (EC 2.5.1.7), encoded by 548485.3.peg.1416 or 548485.3.peg.646.
- UDP-D-galactose(2-) → UDP-D-galacto-1,4-furanose in the cytosol. UDPgalactopyranose mutase (EC 5.4.99.9), encoded by 548485.3.peg.889.
- D-Glucosamine 6-phosphate + H2O → D-Fructose 6-phosphate + Ammonium in the cytosol. Glucosamine-6-Phosphate Deaminase (EC 3.5.99.6), encoded by 548485.3.peg.967.
- D-Fructose 6-phosphate + L-glutamine → D-Glucosamine 6-phosphate + L-glutamate(1-) in the cytosol. Glutamine-Fructose-6-Phosphate Transaminase (EC 2.6.1.16), encoded by 548485.3.peg.588.

Genes: 548485.3.peg.967, 548485.3.peg.588, 548485.3.peg.1703, 548485.3.peg.874, 548485.3.peg.1676, 548485.3.peg.1416, 548485.3.peg.646, 548485.3.peg.1407, 548485.3.peg.889